Methionine and cysteine metabolism in Enterococcus faecalis B2670
Subsystem of AGORA2 Enterococcus faecalis B2670, a genome-scale metabolic model of Enterococcus faecalis B2670, version 2.01. It holds 11 reactions and 16 genes.

reaction | equation | compartment | EC | gene rule | PMID
AHCYSNS_r: S-adenosylhomocysteine nucleosidase reversible | S-Adenosyl-L-homocysteine + H2O ⇌ Adenine + S-Ribosyl-L-homocysteine | cytosol | 3.2.2.9 | SOG_RS15280 and SOG_RS15280 | -
RHCCE: S-ribosylhomocysteine cleavage enzyme | S-Ribosyl-L-homocysteine → 4,5-dihydroxy-2,3-pentanedione + L-homocysteine | cytosol | 4.4.1.21 | SOG_RS08480 | -
CYSTS: Cystathionine Beta-Synthase | L-homocysteine + L-serine → L-cystathionine + H2O | cytosol | 4.2.1.22 | 1157387.3.1520_5.peg or 1157387.3.278_8.peg | -
CYSTGL: Cystathionine G-Lyase | L-cystathionine + H2O → 2-Oxobutanoate + L-cysteine + Ammonium | cytosol | 4.4.1.1 | SOG_RS18920 | -
CYSDS: Cysteine Desulfhydrase | L-cysteine + H2O → Hydrogen sulfide + Ammonium + Pyruvate | cytosol | 4.4.1.1 | SOG_RS18920 or (SOG_RS18355 or SOG_RS16230) | -
CYSS: cysteine synthase | O-Acetyl-L-serine + Hydrogen sulfide → Acetate + L-cysteine + H+ | cytosol | 2.5.1.47 | 1157387.3.1520_5.peg or 1157387.3.278_8.peg | -
CYSS3r: cysteine synthase (Thiosulfate) | O-Acetyl-L-serine + Reduced thioredoxin + thiosulfate(2-) ⇌ Acetate + L-cysteine + H+ + Sulfite + Oxidized thioredoxin | cytosol | 2.5.1.47 | SOG_RS10430 | -
METSOXR1r: L-methionine-S-oxide reductase, reversible | L-Methionine Sulfoxide + Reduced thioredoxin ⇌ H2O + L-methionine + Oxidized thioredoxin | cytosol | 1.8.4.13, 1.8.4.14 | SOG_RS10885 | -
METAT: Methionine Adenosyltransferase | ATP + H2O + L-methionine → S-Adenosyl-L-methionine + phosphate + Diphosphate | cytosol | 2.5.1.6 | SOG_RS06490 | -
SERATi: Serine acetyltransferase (EC 2.3.1.30) | Acetyl-CoA + L-serine → O-Acetyl-L-serine + CoA | cytosol | 2.3.1.30 | 1157387.3.1088_3.peg or 1157387.3.86_1.peg | -
r0060: L-Serine Ammonia-Lyase Ec:4.3.1.17 | L-serine → Ammonium + Pyruvate | cytosol | 4.3.1.17 | (SOG_RS04660 or SOG_RS15395) and (SOG_RS15400 or SOG_RS04665) | -

Genes: SOG_RS15280, SOG_RS18920, SOG_RS18355, SOG_RS16230, 1157387.3.1520_5.peg, 1157387.3.278_8.peg, SOG_RS10430, SOG_RS06490, SOG_RS10885, SOG_RS08480, 1157387.3.1088_3.peg, 1157387.3.86_1.peg, SOG_RS04660, SOG_RS15395, SOG_RS15400, SOG_RS04665